Glycerolipid metabolism in Finegoldia magna (strain ATCC 29328)
Subsystem of Path2Models BMID000000141378, a genome-scale metabolic model of Finegoldia magna (strain ATCC 29328). It holds 8 reactions and 12 genes.
The model assigns no subsystems; reactions are grouped by the KEGG pathway of their KEGG reaction, so a group may be only a fragment of its pathway. Arrows are two-way because the pipeline did not curate directions.

1. ATP:(R)-glycerate 3-phosphotransferase, EC 2.7.1.31
   H(+) + 3-phospho-D-glycerate + ADP <-> D-glycerate + ATP  (intracellular)
   Genes: FMG_0243 or MetaCyc_GJ6M_260_MONOMER

2. D-Glyceraldehyde:NAD+ oxidoreductase, EC 1.2.1.3
   H2O + D-glyceraldehyde + NAD(+) <-> 2 H(+) + NADH(2-) + D-glycerate  (intracellular)
   Genes: FMG_1327

3. glycerol:NAD+ 2-oxidoreductase, EC 1.1.1.1, 1.1.1.14, 1.1.1.287, 1.1.1.6, 1.1.99.22
   H(+) + NADH(2-) + glycerone <-> NAD(+) + alditol  (intracellular)

4. ATP:glycerone phosphotransferase, EC 2.7.1.29
   H(+) + ADP + glycerone phosphate <-> ATP + glycerone  (intracellular)
   Genes: FMG_1324 or MetaCyc_GJ6M_1384_MONOMER

5. acyl-CoA:1-acyl-sn-glycerol-3-phosphate 2-O-acyltransferase, EC 2.3.1.51
   a 1,2-diacylglycerol-3-phosphate + CoA <-> 1-acyl-sn-glycerol 3-phosphate + acyl-CoA  (intracellular)
   Genes: FMG_0827 or MetaCyc_GJ6M_878_MONOMER

6. acyl-CoA:sn-glycerol-3-phosphate 1-O-acyltransferase, EC 2.3.1.15
   CoA + 1-acyl-sn-glycerol 3-phosphate <-> acyl-CoA + sn-glycerol 3-phosphate(2-)  (intracellular)
   Genes: FMG_0850 or FMG_0853 or MetaCyc_GJ6M_904_MONOMER

7. ATP:1,2-diacylglycerol 3-phosphotransferase, EC 2.7.1.107
   H(+) + a 1,2-diacylglycerol-3-phosphate + ADP <-> ATP + 1,2-diacyl-sn-glycerol  (intracellular)
   Genes: FMG_0734 or MetaCyc_GJ6M_785_MONOMER

8. 1,2-diacyl-sn-glycerol 3-phosphate phosphohydrolase, EC 3.1.3.4, 3.1.3.81
   1,2-diacyl-sn-glycerol + phosphate <-> a 1,2-diacylglycerol-3-phosphate + H2O  (intracellular)
   Genes: FMG_0734

Genes: FMG_0243, MetaCyc_GJ6M_260_MONOMER, FMG_0827, MetaCyc_GJ6M_878_MONOMER, FMG_0850, FMG_0853, MetaCyc_GJ6M_904_MONOMER, FMG_1324, MetaCyc_GJ6M_1384_MONOMER, FMG_1327, FMG_0734, MetaCyc_GJ6M_785_MONOMER